One subsystem of Lactobacillus plantarum strain FlyG8.1.2 (Tjmoutinho/Lactobacillus), a genome-scale metabolic model of Lactiplantibacillus plantarum: 18 reactions and 5 genes.
The model file names no subsystems; reactions are grouped by the subsystem or pathway that their identifiers have in BiGG, VMH, KEGG or MetaCyc, so a group may be only a fragment of its pathway.

1. precorrin-8X methylmutase, EC 5.4.1.2, 5.4.99.60
   2 H+ + Cobalt-precorrin 8 <-> Cobyrinate  (cytosol)
   Genes: 1590_._605_._peg_._3361

2. Precorrin 8X 11,12-methylmutase, EC 5.4.1.2, 5.4.99.61
   3 H+ + Precorrin 8 <-> Hydrogenobyrinate  (cytosol)
   Genes: 1590_._605_._peg_._3361

3. rxn06887, EC 6.3.5.9
   2 H2O + 2 ATP + 2 L-Glutamine + Hydrogenobyrinate <-> 2 ADP + 2 Phosphate + 2 L-Glutamate + 2 H+ + Hydrogenobyrinate diamide  (cytosol)
   Genes: 1590_._605_._peg_._2662

4. L-Glutamate:tRNA(Glu) ligase (AMP-forming), EC 6.1.1.17, 6.1.1.24
   ATP + L-Glutamate + tRNA-Glu -> PPi + AMP + H+ + L-Glutamyl-tRNA-Glu  (cytosol)
   Genes: 1590_._605_._peg_._941

5. protoheme ferro-lyase (protoporphyrin-forming), EC 4.99.1.1
   Protoporphyrin + Fe2+ <-> Heme + 2 H+  (cytosol)
   Genes: 1590_._605_._peg_._2080

6. ATP:cobinamide Cobeta-adenosyltransferase, EC 2.5.1.17
   ATP + H+ + Cobinamide -> Triphosphate + Adenosyl cobinamide  (cytosol)

7. Adenosyl cobinamide kinase, EC 2.7.1.156
   ATP + Adenosyl cobinamide <-> ADP + H+ + Adenosyl cobinamide phosphate  (cytosol)
   Genes: 1590_._605_._peg_._426

8. rxn04413, EC 2.7.1.156
   GTP + Adenosyl cobinamide <-> GDP + H+ + Adenosyl cobinamide phosphate  (cytosol)
   Genes: 1590_._605_._peg_._426

9. Adenosyl cobinamide phosphate guanyltransferase, EC 2.7.7.62
   GTP + Adenosyl cobinamide phosphate -> PPi + H+ + Adenosylcobinamide-GDP  (cytosol)

10. Adenosylcobalamin 5'-phosphate synthase, EC 2.7.8.26
   alpha-Ribazole + Adenosylcobinamide-GDP -> H+ + GMP + Calomide  (cytosol)

11. Protoporphyrinogen-IX:oxygen oxidoreductase, EC 1.3.3.4
   6 H2O + 2 Protoporphyrin -> 3 O2 + 2 ProtoporphyrinogenIX  (cytosol)

12. Coproporphyrinogen:oxygen oxidoreductase(decarboxylating), EC 1.3.3.3
   2 H2O + 2 CO2 + ProtoporphyrinogenIX -> O2 + 2 H+ + CoproporphyrinogenIII  (cytosol)

13. Uroporphyrinogen-III carboxy-lyase, EC 4.1.1.37
   4 CO2 + CoproporphyrinogenIII -> 4 H+ + UroporphyrinogenIII  (cytosol)

14. S-Adenosyl-L-methionine:uroporphyrin-III C-methyltransferase, EC 2.1.1.107
   2 S-Adenosyl-L-methionine + UroporphyrinogenIII -> 2 S-Adenosyl-homocysteine + H+ + Precorrin 2  (cytosol)

15. S-Adenosyl-L-methionine:uroporphyrin-III C-methyltransferase, EC 1.3.1.76
   NAD + Precorrin 2 -> NADH + 2 H+ + Sirohydrochlorin  (cytosol)

16. S-Adenosyl-L-methionine:uroporphyrin-III C-methyltransferase, EC 4.99.1.4
   Sirohydrochlorin + Fe2+ -> 2 H+ + Siroheme  (cytosol)

17. Nicotinate-nucleotide:dimethylbenzimidazole phospho-D-ribosyltransferase, EC 2.4.2.21
   Nicotinate ribonucleotide + Dimethylbenzimidazole -> H+ + Niacin + alpha-Ribazole 5'-phosphate  (cytosol)

18. alpha-ribazole 5-phosphate phosphatase, EC 3.1.3.73
   H2O + alpha-Ribazole 5'-phosphate -> Phosphate + alpha-Ribazole  (cytosol)

Genes: 1590_._605_._peg_._2662, 1590_._605_._peg_._941, 1590_._605_._peg_._426, 1590_._605_._peg_._3361, 1590_._605_._peg_._2080

Subsystem: Porphyrin and chlorophyll metabolism